Pathway: Lysine degradation - Bacillus sp. FCW2
KEGG pathway bafc00310
Organism: Bacillus sp. FCW2 (Prokaryotes > Bacteria > Bacilli > Bacillus)
Derived from the reference map by orthology, which does not show that the pathway is active here.
Only part of this genome's gene assignments is listed here.
Class: Metabolism > Amino acid metabolism

Reactions:
5-Aminopentanoate <=> 5-Oxopentanoate. 5-Aminopentanoate + 2-Oxoglutarate <=> 5-Oxopentanoate + L-Glutamate (R02274, EC 2.6.1.48). Catalysed by 4-aminobutyrate aminotransferase / (S)-3-amino-2-methylpropionate transaminase / 5-aminovalerate transaminase: gabT (K3G25_19505).
5-Oxopentanoate <=> Glutarate. 5-Oxopentanoate + NAD+ + H2O <=> Glutarate + NADH + H+ (R02401, EC 1.2.1.20). Catalysed by succinate-semialdehyde dehydrogenase / glutarate-semialdehyde dehydrogenase: gabD (K3G25_19510).
[Dihydrolipoyllysine-residue succinyltransferase] S-glutaryldihydrolipoyllysine => Glutaryl-CoA. Glutaryl-CoA + Enzyme N6-(dihydrolipoyl)lysine <=> CoA + [Dihydrolipoyllysine-residue succinyltransferase] S-glutaryldihydrolipoyllysine (R02571, EC 2.3.1.61). Catalysed by 2-oxoglutarate dehydrogenase E2 component (dihydrolipoamide succinyltransferase): odhB (K3G25_08770).
Enzyme N6-(dihydrolipoyl)lysine => Enzyme N6-(lipoyl)lysine. Enzyme N6-(dihydrolipoyl)lysine + NAD+ <=> Enzyme N6-(lipoyl)lysine + NADH + H+ (R07618, EC 1.8.1.4). Catalysed by dihydrolipoyl dehydrogenase: lpdA (K3G25_03030), lpdA (K3G25_06295), lpdA (K3G25_18620).
L-Lysine <=> (3S)-3,6-Diaminohexanoate (R00461, EC 5.4.3.2). Catalysed by lysine 2,3-aminomutase: ablA (K3G25_08565).
Acetoacetate + Butanoyl-CoA => Acetoacetyl-CoA. Butanoyl-CoA + Acetoacetate <=> Butanoic acid + Acetoacetyl-CoA (R01365, EC 2.8.3.9). Catalysed by acetate CoA/acetoacetate CoA-transferase alpha subunit: K3G25_08545.
D-Lysine <=> 6-Amino-2-oxohexanoate. D-Lysine + 2-Oxo acid <=> 6-Amino-2-oxohexanoate + D-Amino acid (R02851, EC 2.6.1.21). Catalysed by D-alanine transaminase: dat (K3G25_00510).
